Folate Biosynthesis in Cytophaga hutchinsonii ATCC 33406
Subsystem of Cytophaga_hutchinsonii_ATCC_33406_SEED_model (yw595/SEED), a genome-scale metabolic model of Cytophaga hutchinsonii ATCC 33406. It holds 12 reactions and 11 genes.

reaction | equation | compartment | EC | gene rule | PMID
chorismate:L-glutamine aminotransferase | L-Glutamine + Chorismate ⇌ L-Glutamate + ADC | cytosol | 2.6.1.85 | (peg.1725) or (peg.3139) | -
Tetrahydrofolate:L-glutamate gamma-ligase (ADP-forming) | ATP + L-Glutamate + Tetrahydrofolate → ADP + Phosphate + H+ + THF-L-glutamate | cytosol | 6.3.2.17 | peg.1466 | -
7,8-dihydropteroate:L-glutamate ligase (ADP-forming) | ATP + L-Glutamate + Dihydropteroate → ADP + Phosphate + H+ + Dihydrofolate | cytosol | 6.3.2.17 | peg.1466 | -
5,6,7,8-Tetrahydrofolate:NADP+ oxidoreductase | NADP + Tetrahydrofolate ⇌ NADPH + H+ + Dihydrofolate | cytosol | 1.5.1.3 | (peg.1492) or (peg.2304) | -
Dihydrofolate:NADP+ oxidoreductase | NADP + Dihydrofolate ⇌ NADPH + H+ + Folate | cytosol | 1.5.1.3 | (peg.1492) or (peg.2304) | -
4-amino-4-deoxychorismate pyruvate-lyase | ADC → Pyruvate + H+ + ABEE | cytosol | 4.1.3.38 | peg.1242 | -
2-Amino-4-hydroxy-6-hydroxymethyl-7,8-dihydropteridine:4- | ABEE + 6-hydroxymethyl dihydropterin ⇌ H2O + Dihydropteroate | cytosol | 2.5.1.15 | peg.3076 | -
2-Amino-4-hydroxy-6-hydroxymethyl-7,8-dihydropteridine- | ABEE + 2-Amino-4-hydroxy-6-hydroxymethyl-7-8-dihydropteridinediphosphate → PPi + Dihydropteroate | cytosol | 2.5.1.15 | peg.3076 | -
2-Amino-4-hydroxy-6-(D-erythro-1,2,3-trihydroxypropyl)-7,8- | Dihydroneopterin ⇌ Glycolaldehyde + 6-hydroxymethyl dihydropterin | cytosol | 4.1.2.25 | peg.724 | -
ATP:2-amino-4-hydroxy-6-hydroxymethyl-7,8-dihydropteridine | ATP + 6-hydroxymethyl dihydropterin ⇌ AMP + 2-Amino-4-hydroxy-6-hydroxymethyl-7-8-dihydropteridinediphosphate | cytosol | 2.7.6.3 | peg.2369 | -
5,10-Methylenetetrahydrofolate:glycine hydroxymethyltransferase | H2O + Glycine + 5-10-Methylenetetrahydrofolate ⇌ L-Serine + Tetrahydrofolate | cytosol | 2.1.2.1 | peg.3461 | -
5,10-methylenetetrahydrofolate:NADP+ oxidoreductase | NADP + 5-10-Methylenetetrahydrofolate ⇌ NADPH + 5-10-Methenyltetrahydrofolate | cytosol | 1.5.1.5 | peg.1633 | -

Genes: peg.1725, peg.3139, peg.3076, peg.1242, peg.724, peg.3461, peg.1633, peg.1466, peg.1492, peg.2304, peg.2369